Exchange and demand reactions in Clostridium scindens ATCC 35704
Subsystem of EMBL GEMs Clostridium scindens ATCC 35704, a genome-scale metabolic model of Clostridium scindens ATCC 35704. It holds 121 reactions.

Boundary reactions, extracellular space, both ways: D-Glucose; H2O; H+; 2-Phosphoglycolate; L-Leucine; 3 Hydroxyphenylacetic acid; 3-Oxoadipate; L-alanine-D-glutamate-meso-2,6-diaminoheptanedioate; 4-Aminobenzoate; L-Alanine; Chloride; L-Arabinose; 4-Aminobutanoate; Acetaldehyde; Choline; N-Acetylneuraminate; Phosphate; Riboflavin; Adenosine; Ammonium; Adenine; L-Malate; L-Asparagine; D-Alanine; L-Glutamine; Glycine; L-Serine; L-Threonine; L-Arginine; Cys-Gly; N-Acetyl-D-glucosamine(anhydrous)N-Acetylmuramic acid; D Arabinose; Fe3+; L-Lysine; Ornithine; L-Aspartate; Potassium; L-Proline; Beta-Alanine; Calcium; 1,5-Diaminopentane; Choline sulfate; Magnesium; Mn2+; Co2+; Zinc; Succinate; CO2; Cytosine; Cu2+; O2; L-Glutamate; Cytidine; Deoxycytidine; 2-Dehydro-3-deoxy-D-gluconate; Dihydroxyacetone; Deoxyribose; D-Serine; Ethanolamine; Formaldehyde; Fe2+; D-Fructose; L-Fucose; D-Galactose; Galactitol; D-Gluconate; Glycerol 3-phosphate; Glycine betaine; Guanine; Hydrogen sulfide; Protoheme; 4-Hydroxyphenylacetate; Hypoxanthine; Taurine; Isocitrate; Indole 3 acetaldehyde; L-Isoleucine; Indole; Myo-Inositol; Lactose; L-alanine-L-glutamate; L-Lactate; Maltopentaose; Two linked disacharide pentapeptide murein units (uncrosslinked, middle of chain); Two disacharide linked murein units, pentapeptide crosslinked tetrapeptide (A2pm->D-ala) (middle of chain); Three disacharide linked murein units (pentapeptide crosslinked tetrapeptide (A2pm->D-ala) tetrapeptide corsslinked tetrapeptide (A2pm->D-ala)) (middle of chain); Two disacharide linked murein units, tetrapeptide corsslinked tetrapeptide (A2pm->D-ala) (middle of chain); Three disacharide linked murein units (tetrapeptide crosslinked tetrapeptide (A2pm->D-ala) & tetrapeptide corsslinked tetrapeptide (A2pm->D-ala)) (middle of chain); Two linked disacharide pentapeptide and tetrapeptide murein units (uncrosslinked, middle of chain); Two linked disacharide tetrapeptide murein units (uncrosslinked, middle of chain); Two linked disacharide tetrapeptide and tripeptide murein units (uncrosslinked, middle of chain); Two linked disacharide pentapeptide and tripeptide murein units (uncrosslinked, middle of chain); Melibiose; L-Methionine; Molybdate; Undecaprenyl diphosphate; NMN; Nitrite; Undecaprenyl diphosphate galactose-rhamnose-mannose-abequose-acetyl; Phenylacetic acid; (R)-Pantothenate; L-Prolinylglycine; Putrescine; L-Valine; Raffinose; Spermidine; Urea; D-Ribose; D-Sorbitol; Sulfur; Sucrose; Trithionate; Undecaprenyl phosphate; Uracil; D-Xylose; L-Xylulose.

Boundary reactions, cytosol, leaves the system: 4-Hydroxy-benzyl alcohol; 5'-deoxyribose; Heme O; Molybdate; (2R,4S)-2-methyl-2,3,3,4-tetrahydroxytetrahydrofuran.